Butanoate metabolism in an organism or community that the file does not name
Subsystem of SRR9205807.asm1 (Gibbons-Lab/2021_microbiome_course_data), a genome-scale metabolic model of an organism or community that the file does not name. It holds 17 reactions and 12 genes.
The model file names no subsystems; reactions are grouped by the subsystem or pathway that their identifiers have in BiGG, VMH, KEGG or MetaCyc, so a group may be only a fragment of its pathway.

1. AAAN
   Acetaldehyde + Acetyl-CoA + H+ + NADH <-> S-acetoin + CoA + NAD+  (cytosol)
   Genes: k141_29_1

2. Alcohol dehydrogenase (butanol) NADP depnedent, EC 1.1.1.-, 1.1.1.1, 1.1.1.188, 1.1.1.2, 1.1.1.21
   Butanol + NADP+ -> Butanal + H+ + NADPH  (cytosol)
   Genes: k141_33_23
   KEGG R03545; MetaNetX MNXR95729

3. Butanol synthase, EC 1.1.1.-
   Butanal + H+ + NADH <-> 1-Butanol + NAD+  (cytosol)
   Genes: k141_2_75 or k141_33_23 or k141_40_117 or k141_40_238
   Rhea 33199, 33200; KEGG R03544; MetaNetX MNXR95728

4. Butanol synthase (NADPH), EC 1.1.1.-, 1.1.1.1, 1.1.1.188, 1.1.1.2, 1.1.1.21
   Butanal + H+ + NADPH -> 1-Butanol + NADP+  (cytosol)
   Genes: k141_2_75 or k141_33_23
   KEGG R03545; MetaNetX MNXR95729

5. 3-HYDROXYBUTYRATE-DEHYDROGENASE-RXN, EC 1.1.1.30
   (R)-3-Hydroxybutanoate + NAD+ <-> Acetoacetate + H+ + NADH  (cytosol)
   Genes: k141_33_222 or k141_40_238
   Rhea 20521, 20522; KEGG R01361; MetaNetX MNXR96232

6. Butyrate kinase, EC 2.7.2.7
   ATP + Butyrate (n-C4:0) <-> ADP + Butanoyl phosphate  (cytosol)
   Genes: k141_9_59
   MetaNetX MNXR96349

7. Phosphate butyryltransferase, EC 2.3.1.19
   Butanoyl-CoA + Phosphate <-> Butanoyl phosphate + CoA  (cytosol)
   Genes: k141_9_60
   Rhea 20892, 20893; KEGG R01174; MetaNetX MNXR102390

8. HCO3 equilibration reaction, EC 4.2.1.1
   CO2 + H2O <-> H+ + Bicarbonate  (cytosol)
   Genes: k141_58_62 (can also be spontaneous)
   Rhea 10748, 10749; KEGG R00132, R10092; MetaNetX MNXR100482

9. SSAH
   2 H+ + NADH + Succinic semialdehyde <-> 4-hydroxybutyrate + NAD+  (cytosol)

10. A4HBCT
   Acetyl-CoA + 4-hydroxybutyrate -> 4-Hydroxybutanoyl-CoA + Acetate + H+  (cytosol)
   Genes: k141_39_4

11. 4-hydroxybutanoyl-CoA dehydratase
   4-Hydroxybutanoyl-CoA -> H2O + Vinylacetyl-CoA  (cytosol)
   KEGG R05337; MetaNetX MNXR95008

12. T2ECR
   Crotonoyl-CoA + H+ + NADPH -> Butanoyl-CoA + NADP+  (cytosol)
   Genes: k141_40_154

13. BNOCA
   Butanoyl-CoA + H+ + NADPH -> Butanal + CoA + NADP+  (cytosol)
   Genes: k141_2_75 or k141_33_23

14. Butyryl-coA reductase (NADH), EC 1.2.1.10, 1.2.1.57, 1.2.1.87
   Butanoyl-CoA + H+ + NADH -> Butanal + CoA + NAD+  (cytosol)
   Genes: k141_2_75 or k141_33_23
   Rhea 22968, 22969; KEGG R01172; MetaNetX MNXR96320

15. Acetoin dehydrogenase, EC 1.1.1.303
   R Acetoin + NAD+ -> Diacetyl + H+ + NADH  (cytosol)
   Rhea 22900, 22901; KEGG R02855; MetaNetX MNXR95419

16. ACTD_1
   Diacetyl + NADH + H+ -> R Acetoin + NAD+  (cytosol)
   Genes: k141_27_57

17. SAOR
   Diacetyl + NADH + H+ -> S-acetoin + NAD+  (cytosol)
   Genes: k141_27_57